One subsystem of Path2Models BMID000000141833, a genome-scale metabolic model of Porphyromonas gingivalis (strain ATCC 33277 / DSM 20709 / JCM 12257): 5 reactions and 9 genes.
The model assigns no subsystems; reactions are grouped by the KEGG pathway of their KEGG reaction, so a group may be only a fragment of its pathway. Arrows are two-way because the pipeline did not curate directions.

reaction | equation | compartment | EC | gene rule | PMID
ATP:D-glucose 6-phosphotransferase | H(+) + beta-D-glucose 6-phosphate(2-) + ADP <-> ATP + D-glucopyranose | intracellular | 2.7.1.1, 2.7.1.2 | PGN_RS01805 [PGN_0380] | -
dTDP-6-deoxy-L-talose:NADP+ 4-oxidoreductase | H(+) + dTDP-4-dehydro-6-deoxy-L-mannose(2-) + NADPH <-> NADP(+) + dTDP-6-deoxy-beta-L-mannose | intracellular | 1.1.1.133, 1.1.1.134 | rfbD [PGN_0548] or MetaCyc_GC9J_569_MONOMER | -
dTDP-4-dehydro-6-deoxy-D-glucose 3,5-epimerase | dTDP-4-dehydro-6-deoxy-L-mannose(2-) <-> dTDP-4-dehydro-6-deoxy-alpha-D-glucose | intracellular | 5.1.3.13 | rfbC [PGN_0547] or MetaCyc_GC9J_568_MONOMER | -
dTDPglucose 4,6-hydro-lyase | H2O + dTDP-4-dehydro-6-deoxy-alpha-D-glucose <-> dTDP-alpha-D-glucose | intracellular | 4.2.1.46 | rfbB [PGN_0549] or MetaCyc_GC9J_570_MONOMER | -
dTTP:alpha-D-glucose-1-phosphate thymidylyltransferase | H(+) + diphosphate(3-) + dTDP-alpha-D-glucose <-> H(+) + dTTP(3-) + alpha-D-glucose 1-phosphate(2-) | intracellular | 2.7.7.24, 2.7.7.33 | rfbA [PGN_0546] or MetaCyc_GC9J_567_MONOMER | -

Subsystem: Streptomycin biosynthesis